Pentose phosphate pathway - Taylorella equigenitalis ATCC 35865
KEGG pathway tea00030
Organism: Taylorella equigenitalis ATCC 35865 (Prokaryotes > Bacteria > Betaproteobacteria > Taylorella)
Derived from the reference map by orthology, which does not show that the pathway is active here.
Class: Metabolism > Carbohydrate metabolism

[Pentose phosphate pathway (Pentose phosphate cycle) (module M00004, partly present)]
Step 1: beta-D-Glucose 6-phosphate => D-Glucono-1,5-lactone 6-phosphate. Reaction R02736 or R10907. No gene is listed for this step.
Step 2: D-Glucono-1,5-lactone 6-phosphate => 6-Phospho-D-gluconate. Reaction R02035. No gene is listed for this step.
Step 3: 6-Phospho-D-gluconate => D-Ribulose 5-phosphate. Reaction R01528 or R10221. No gene is listed for this step.
Step 4: D-Ribulose 5-phosphate <=> D-Xylulose 5-phosphate (R01529, EC 5.1.3.1). Catalysed by ribulose-phosphate 3-epimerase: cbbeP (KUI_0242).
Step 5: From the product of step 3: D-Ribulose 5-phosphate <=> D-Ribose 5-phosphate. D-Ribose 5-phosphate <=> D-Ribulose 5-phosphate (R01056, EC 5.3.1.6). Catalysed by ribose 5-phosphate isomerase A: rpiA (KUI_0725).
Step 6: D-Ribose 5-phosphate + D-Xylulose 5-phosphate <=> Sedoheptulose 7-phosphate + D-Glyceraldehyde 3-phosphate. Sedoheptulose 7-phosphate + D-Glyceraldehyde 3-phosphate <=> D-Ribose 5-phosphate + D-Xylulose 5-phosphate (R01641, EC 2.2.1.1). Catalysed by transketolase: tktA (KUI_1343).
Step 7: Sedoheptulose 7-phosphate + D-Glyceraldehyde 3-phosphate <=> D-Erythrose 4-phosphate + D-Fructose 6-phosphate. Reaction R08575. No gene is listed for this step.
Step 8: D-Erythrose 4-phosphate + D-Xylulose 5-phosphate <=> D-Fructose 6-phosphate + D-Glyceraldehyde 3-phosphate. D-Fructose 6-phosphate + D-Glyceraldehyde 3-phosphate <=> D-Erythrose 4-phosphate + D-Xylulose 5-phosphate (R01067, EC 2.2.1.1). Catalysed by transketolase: tktA.
Step 9: D-Fructose 6-phosphate <=> alpha-D-Glucose 6-phosphate. alpha-D-Glucose 6-phosphate <=> D-Fructose 6-phosphate (R13199, EC 5.3.1.9). Catalysed by glucose-6-phosphate isomerase: pgi (KUI_1260).
Step 10: alpha-D-Glucose 6-phosphate <=> beta-D-Glucose 6-phosphate (R02739, EC 5.3.1.9). Catalysed by glucose-6-phosphate isomerase: pgi.

[Further reactions]
D-Fructose 1,6-bisphosphate <=> D-Glyceraldehyde 3-phosphate. D-Fructose 1,6-bisphosphate <=> Glycerone phosphate + D-Glyceraldehyde 3-phosphate (R01068, EC 4.1.2.13). Catalysed by fructose-bisphosphate aldolase, class II: fba (KUI_1339).
D-Ribose 5-phosphate <=> 5-Phospho-alpha-D-ribose 1-diphosphate. ATP + D-Ribose 5-phosphate <=> AMP + 5-Phospho-alpha-D-ribose 1-diphosphate (R01049, EC 2.7.6.1). Catalysed by ribose-phosphate pyrophosphokinase: prs (KUI_0351).
D-Fructose 1,6-bisphosphate => D-Fructose 6-phosphate. D-Fructose 1,6-bisphosphate + H2O <=> D-Fructose 6-phosphate + Orthophosphate (R00762, EC 3.1.3.11). Catalysed by fructose-1,6-bisphosphatase I: fbp (KUI_0536).
alpha-D-Glucose 6-phosphate <=> beta-D-Fructose 6-phosphate (R02740, EC 5.3.1.9). Catalysed by glucose-6-phosphate isomerase: pgi.
alpha-D-Ribose 1-phosphate <=> D-Ribose 5-phosphate (R01057, EC 5.4.2.2). Catalysed by phosphomannomutase / phosphoglucomutase: KUI_0345.

[Modules complete in this genome]
PRPP biosynthesis, ribose-5P => PRPP (M00005)
